Cardiolipin Biosynthesis CL(15:0/20:0/22:0/25:0) (SMP0300179)

Organism: Mus musculus
Category: Metabolite Pathway / Metabolic

Summary:
Cardiolipin (CL) is an important component of the inner mitochondrial membrane where it constitutes about 20% of the total lipid composition. It is essential for the optimal function of numerous enzymes that are involved in mitochondrial energy metabolism (Wikipedia). Cardiolipin biosynthesis occurs mainly in the mitochondria, but there also exists an alternative synthesis route for CDP-diacylglycerol that takes place in the endoplasmic reticulum. This second route may supplement this pathway. All membrane-localized enzymes are coloured dark green in the image. First, dihydroxyacetone phosphate (or glycerone phosphate) from glycolysis is used by the cytosolic enzyme glycerol-3-phosphate dehydrogenase [NAD(+)] to synthesize sn-glycerol 3-phosphate. Second, the mitochondrial outer membrane enzyme glycerol-3-phosphate acyltransferase esterifies an acyl-group to the sn-1 position of sn-glycerol 3-phosphate to form 1-acyl-sn-glycerol 3-phosphate (lysophosphatidic acid or LPA). Third, the enzyme 1-acyl-sn-glycerol-3-phosphate acyltransferase converts LPA into phosphatidic acid (PA or 1,2-diacyl-sn-glycerol 3-phosphate) by esterifying an acyl-group to the sn-2 position of the glycerol backbone. PA is then transferred to the inner mitochondrial membrane to continue cardiolipin synthesis. Fourth, magnesium-dependent phosphatidate cytidylyltransferase catalyzes the conversion of PA into CDP-diacylglycerol. Fifth, CDP-diacylglycerol--glycerol-3-phosphate 3-phosphatidyltransferase synthesizes phosphatidylglycerophosphate (PGP). Sixth, phosphatidylglycerophosphatase and protein-tyrosine phosphatase dephosphorylates PGP to form phosphatidylglycerol (PG). Last, cardiolipin synthase catalyzes the synthesis of cardiolipin by transferring a phosphatidyl group from a second CDP-diacylglycerol to PG. It requires a divalent metal cation cofactor.

Reactions among these elements:
1. Dihydroxyacetone phosphate + NADH => Glycerol 3-phosphate + NAD; catalysed by Glycerol-3-phosphate dehydrogenase [NAD(+)], cytoplasmic (Gpd1)
2. CDP-DG(15:0/15:0) + Glycerol 3-phosphate => PGP(15:0/15:0) + Cytidine monophosphate; catalysed by CDP-diacylglycerol--glycerol-3-phosphate 3-phosphatidyltransferase, mitochondrial

Proteins:
Glycerol-3-phosphate dehydrogenase [NAD(+)], cytoplasmic (Gpd1, P13707); Glycerol-3-phosphate dehydrogenase [NAD(+)], cytoplasmic (Gpd1, Q5DTS5); 1-Acyl-sn-glycerol-3-phosphate acyltransferase epsilon (Agpat5, Q9D1E8); 1-acyl-sn-glycerol-3-phosphate acyltransferase epsilon (Agpat5, Q8CGN6); Phosphatidate cytidylyltransferase 2 (Cds2, Q99L43); Phosphatidate cytidylyltransferase 2 (Cds2, Q6NSU1); CDP-diacylglycerol--glycerol-3-phosphate 3-phosphatidyltransferase, mitochondrial (Pgs1, Q8BHF7); CDP-diacylglycerol--glycerol-3-phosphate 3-phosphatidyltransferase, mitochondrial (Pgs1, Q8R4R7); Phosphatidylglycerophosphatase and protein-tyrosine phosphatase 1 (Ptpmt1, Q66GT5); Phosphatidylglycerophosphatase and protein-tyrosine phosphatase 1 (Ptpmt1, Q9D622); Glycerol-3-phosphate acyltransferase; Cardiolipin synthase

Genes in the diagram:
Gpam, Crls1

Metabolites:
CDP-DG(15:0/15:0); Coenzyme A; Cytidine monophosphate; Cytidine triphosphate; Dihydroxyacetone phosphate; Glycerol 3-phosphate; Hydrogen Ion; LysoPA(15:0/0:0); NAD; NADH; Oleoyl-CoA; PA(15:0/15:0); PG(16:0/16:0); PGP(15:0/15:0); Phosphate; Pyrophosphate; Tetradecanoyl-CoA ; Water

References:
PMID 3027100, PMID 3755721, PMID 3015943, PMID 1721057, PMID 16682971, PMID 16141072